One subsystem of Bacteroides sp. 20_3 (cgj-tang/MAMBO_MCMC_run), a genome-scale metabolic model of Bacteroides sp.: 10 reactions and 18 genes.
The model file names no subsystems; reactions are grouped by the subsystem or pathway that their identifiers have in BiGG, VMH, KEGG or MetaCyc, so a group may be only a fragment of its pathway.

reaction | equation | compartment | EC | gene rule | PMID
Alanine dehydrogenase (EC 1.4.1.1) | L-alanine + H2O + NAD+ ⇌ H+ + NADH + Ammonium + pyruvate | cytosol | 1.4.1.1 | 0000000.0.peg.3630 or 0000000.0.peg.4751 | -
alanine racemase | L-alanine ⇌ D-alanine | cytosol | 5.1.1.1 | 469591.4.peg.260 | -
D-alanine--D-alanine ligase (EC 6.3.2.4) | 2 D-alanine + ATP → ADP + D-Alanyl-D-alanine + H+ + phosphate | cytosol | 6.3.2.4 | 0000000.0.peg.3501 | -
argininosuccinate synthase, reversible | L-aspartate(1-) + ATP + L-citrulline ⇌ AMP + N(omega)-(L-Arginino)succinate + H+ + Diphosphate | cytosol | 6.3.4.5 | 469591.4.peg.1435 | -
asparagine synthase (glutamine-hydrolysing) | L-aspartate(1-) + ATP + L-glutamine + H2O → AMP + L-asparagine + L-glutamate(1-) + H+ + Diphosphate | cytosol | 6.3.5.4 | 469591.4.peg.1265 | -
L-Asparagine amidohydrolase Alanine and aspartate metabolism / Cyanoamino acid metabolism / Nitrogen metabolism EC:3.5.1.1 EC:3.5.1.38 | L-asparagine + H2O → L-aspartate(1-) + Ammonium | cytosol | 3.5.1.38 | 469591.4.peg.1588 | -
asparagine synthetase | L-aspartate(1-) + ATP + Ammonium → AMP + L-asparagine + H+ + Diphosphate | cytosol | 6.3.1.1 | 469591.4.peg.819 | -
L-aspartate oxidase | L-aspartate(1-) + H2O + O2 → Hydrogen peroxide + Ammonium + Oxaloacetate | cytosol | 1.4.3.16 | 0000000.0.peg.10 | -
aspartate transaminase | 2-Oxoglutarate + L-aspartate(1-) ⇌ L-glutamate(1-) + Oxaloacetate | cytosol | 2.6.1.1 | 469591.4.peg.2267 or 469591.4.peg.2335 or 469591.4.peg.2517 or 469591.4.peg.3902 or 469591.4.peg.544 | -
L-aspartase | L-aspartate(1-) → Fumarate + Ammonium | cytosol | 4.3.1.1 | 469591.4.peg.1184 or 469591.4.peg.3194 or 469591.4.peg.3892 or 469591.4.peg.4058 | -

Genes: 0000000.0.peg.3501, 0000000.0.peg.3630, 0000000.0.peg.4751, 469591.4.peg.260, 469591.4.peg.1435, 469591.4.peg.1265, 469591.4.peg.819, 0000000.0.peg.10, 469591.4.peg.1184, 469591.4.peg.3194, 469591.4.peg.3892, 469591.4.peg.4058, 469591.4.peg.2267, 469591.4.peg.2335, 469591.4.peg.2517, 469591.4.peg.3902, 469591.4.peg.544, 469591.4.peg.1588

Subsystem: Alanine and Aspartate Metabolism